One subsystem of AGORA2 Escherichia coli O104 H4 str 01 09591, a genome-scale metabolic model of Escherichia coli O104 H4 str 01 09591, version 2.01: 1151 reactions (part 3 of 6).

378. cerivastatin-M1-glucuronide diffusion extracellular to periplasm
   cerivastatin-M1-glucuronide [extracellular space] <-> cerivastatin-M1-glucuronide [periplasm]

379. Glucuronate transport in via proton symport cerivastatin-M1-glucuronide, periplasmatic
   cerivastatin-M1-glucuronide [periplasm] + proton [periplasm] -> cerivastatin-M1-glucuronide [cytosol] + proton [cytosol]

380. cerivastatin-M23-glucuronide diffusion extracellular to periplasm
   cerivastatin-M23-glucuronide [extracellular space] <-> cerivastatin-M23-glucuronide [periplasm]

381. Glucuronate transport in via proton symport cerivastatin-M23-glucuronide, periplasmatic
   cerivastatin-M23-glucuronide [periplasm] + proton [periplasm] -> cerivastatin-M23-glucuronide [cytosol] + proton [cytosol]

382. Cyanate diffusion extracellular to periplasm
   Cyanate [extracellular space] <-> Cyanate [periplasm]

383. Cyanate transport via proton symport, periplasmatic
   Cyanate [periplasm] + proton [periplasm] -> Cyanate [cytosol] + proton [cytosol]

384. Cytidine diffusion extracellular to periplasm
   Cytidine [extracellular space] <-> Cytidine [periplasm]

385. cytidine transport in via proton symport, periplasmatic
   Cytidine [periplasm] + proton [periplasm] -> Cytidine [cytosol] + proton [cytosol]

386. Cytidine Transport in via Sodium Symport, periplasmatic
   Cytidine [periplasm] + Sodium [periplasm] -> Cytidine [cytosol] + Sodium [cytosol]

387. Clonazepam diffusion extracellular to periplasm
   Clonazepam [extracellular space] <-> Clonazepam [periplasm]

388. Deaminated Amiodarone Glucuronide (M14) diffusion extracellular to periplasm
   Deaminated Amiodarone Glucuronide (M14) [extracellular space] <-> Deaminated Amiodarone Glucuronide (M14) [periplasm]

389. Glucuronate transport in via proton symport Deaminated Amiodarone Glucuronide (M14), periplasmatic
   Deaminated Amiodarone Glucuronide (M14) [periplasm] + proton [periplasm] -> Deaminated Amiodarone Glucuronide (M14) [cytosol] + proton [cytosol]

390. beta-glucuronidase reaction product export Deaminated Amiodarone (M5), periplasmatic
   Deaminated Amiodarone (M5) [cytosol] -> Deaminated Amiodarone (M5) [periplasm]

391. Deaminated Amiodarone (M5) diffusion extracellular to periplasm
   Deaminated Amiodarone (M5) [extracellular space] <-> Deaminated Amiodarone (M5) [periplasm]

392. 2-deoxyadenosine diffusion extracellular to periplasm
   2-deoxyadenosine [extracellular space] <-> 2-deoxyadenosine [periplasm]

393. deoxyadenosine transport in via proton symport reversible, periplasmatic
   2-deoxyadenosine [periplasm] + proton [periplasm] <-> 2-deoxyadenosine [cytosol] + proton [cytosol]

394. Diclofenac Acyl Glucuronide diffusion extracellular to periplasm
   Diclofenac Acyl Glucuronide [extracellular space] <-> Diclofenac Acyl Glucuronide [periplasm]

395. Glucuronate transport in via proton symport Diclofenac Acyl Glucuronide, periplasmatic
   Diclofenac Acyl Glucuronide [periplasm] + proton [periplasm] -> Diclofenac Acyl Glucuronide [cytosol] + proton [cytosol]

396. beta-glucuronidase reaction product export Diclofenac, periplasmatic
   Diclofenac [cytosol] -> Diclofenac [periplasm]

397. Diclofenac diffusion extracellular to periplasm
   Diclofenac [extracellular space] <-> Diclofenac [periplasm]

398. deoxycholic acid diffusion extracellular to periplasm
   deoxycholic acid [extracellular space] <-> deoxycholic acid [periplasm]

399. Deoxycytidine diffusion extracellular to periplasm
   Deoxycytidine [extracellular space] <-> Deoxycytidine [periplasm]

400. deoxycytidine transport in via proton symport reversible, periplasmatic
   Deoxycytidine [periplasm] + proton [periplasm] <-> Deoxycytidine [cytosol] + proton [cytosol]

401. Di-N-Desethylamiodarone Glucuronide Conjugate (DDEA_Glc)  diffusion extracellular to periplasm
   Di-N-Desethylamiodarone Glucuronide Conjugate (DDEA_Glc) [extracellular space] <-> Di-N-Desethylamiodarone Glucuronide Conjugate (DDEA_Glc) [periplasm]

402. Glucuronate transport in via proton symport Di-N-Desethylamiodarone Glucuronide Conjugate (DDEA_Glc), periplasmatic
   Di-N-Desethylamiodarone Glucuronide Conjugate (DDEA_Glc) [periplasm] + proton [periplasm] -> Di-N-Desethylamiodarone Glucuronide Conjugate (DDEA_Glc) [cytosol] + proton [cytosol]

403. beta-glucuronidase reaction product export Di-N-Desethylamiodarone (DDEA), periplasmatic
   Di-N-Desethylamiodarone (DDEA) [cytosol] -> Di-N-Desethylamiodarone (DDEA) [periplasm]

404. Di-N-Desethylamiodarone (DDEA)  diffusion extracellular to periplasm
   Di-N-Desethylamiodarone (DDEA) [extracellular space] <-> Di-N-Desethylamiodarone (DDEA) [periplasm]

405. Desmethylastemozole Glucuronide diffusion extracellular to periplasm
   Desmethylastemozole Glucuronide [extracellular space] <-> Desmethylastemozole Glucuronide [periplasm]

406. Glucuronate transport in via proton symport Desmethylastemozole Glucuronide, periplasmatic
   Desmethylastemozole Glucuronide [periplasm] + proton [periplasm] -> Desmethylastemozole Glucuronide [cytosol] + proton [cytosol]

407. beta-glucuronidase reaction product export Desmethylastemizole, periplasmatic
   Desmethylastemizole [cytosol] -> Desmethylastemizole [periplasm]

408. Desmethylastemizole diffusion extracellular to periplasm
   Desmethylastemizole [extracellular space] <-> Desmethylastemizole [periplasm]

409. Gemcitabine diffusion extracellular to periplasm
   Gemcitabine [extracellular space] <-> Gemcitabine [periplasm]

410. Cytidine Deaminase (Gemcitabine), periplasmatic
   Gemcitabine + Water + proton -> 2,2-Difluorodeoxyuridine + Ammonium  (periplasm)

411. 2,2-Difluorodeoxyuridine diffusion extracellular to periplasm
   2,2-Difluorodeoxyuridine [extracellular space] <-> 2,2-Difluorodeoxyuridine [periplasm]

412. glycochenodeoxycholate diffusion extracellular to periplasm
   glycochenodeoxycholate [extracellular space] <-> glycochenodeoxycholate [periplasm]

413. Deoxyguanosine diffusion extracellular to periplasm
   Deoxyguanosine [extracellular space] <-> Deoxyguanosine [periplasm]

414. deoxyguanosine transport in via proton symport, periplasmatic
   Deoxyguanosine [periplasm] + proton [periplasm] -> Deoxyguanosine [cytosol] + proton [cytosol]

415. 5,6-Dihydro-5-fluorouracil diffusion extracellular to periplasm
   5,6-Dihydro-5-fluorouracil [extracellular space] <-> 5,6-Dihydro-5-fluorouracil [periplasm]

416. 5,6-Dihydro 5-Fluoro Uracil Transport via Faciliated Diffusion, periplasmatic
   5,6-Dihydro-5-fluorouracil [periplasm] <-> 5,6-Dihydro-5-fluorouracil [cytosol]

417. 2,3-dihydroxicinnamic acid diffusion extracellular to periplasm
   2,3-dihydroxicinnamic acid [extracellular space] <-> 2,3-dihydroxicinnamic acid [periplasm]

418. 2,3-dihydroxicinnamic acid transport in via proton symport reversible, periplasmatic
   2,3-dihydroxicinnamic acid [periplasm] + proton [periplasm] <-> 2,3-dihydroxicinnamic acid [cytosol] + proton [cytosol]

419. 3-(2,3-Dihydroxyphenyl)propanoate diffusion extracellular to periplasm
   3-(2,3-Dihydroxyphenyl)propanoate [extracellular space] <-> 3-(2,3-Dihydroxyphenyl)propanoate [periplasm]

420. 3-(2,3-Dihydroxyphenyl)propanoate transport in via proton symport reversible, periplasmatic
   3-(2,3-Dihydroxyphenyl)propanoate [periplasm] + proton [periplasm] <-> 3-(2,3-Dihydroxyphenyl)propanoate [cytosol] + proton [cytosol]

421. Digoxin 16-Glucuronide diffusion extracellular to periplasm
   Digoxin 16-Glucuronide [extracellular space] <-> Digoxin 16-Glucuronide [periplasm]

422. Glucuronate transport in via proton symport Digoxin 16-Glucuronide, periplasmatic
   Digoxin 16-Glucuronide [periplasm] + proton [periplasm] -> Digoxin 16-Glucuronide [cytosol] + proton [cytosol]

423. beta-glucuronidase reaction product export Digoxin, periplasmatic
   Digoxin [cytosol] -> Digoxin [periplasm]

424. Digoxin diffusion extracellular to periplasm
   Digoxin [extracellular space] <-> Digoxin [periplasm]

425. Deoxyinosine diffusion extracellular to periplasm
   Deoxyinosine [extracellular space] <-> Deoxyinosine [periplasm]

426. deoxyinosine transport in via proton symport, periplasmatic
   Deoxyinosine [periplasm] + proton [periplasm] -> Deoxyinosine [cytosol] + proton [cytosol]

427. Deleobuvir Glucuronide diffusion extracellular to periplasm
   Deleobuvir Glucuronide [extracellular space] <-> Deleobuvir Glucuronide [periplasm]

428. Glucuronate transport in via proton symport Deleobuvir Glucuronide, periplasmatic
   Deleobuvir Glucuronide [periplasm] + proton [periplasm] -> Deleobuvir Glucuronide [cytosol] + proton [cytosol]

429. beta-glucuronidase reaction product export Deleobuvir, periplasmatic
   Deleobuvir [cytosol] -> Deleobuvir [periplasm]

430. Deleobuvir diffusion extracellular to periplasm
   Deleobuvir [extracellular space] <-> Deleobuvir [periplasm]

431. Dimethylamine diffusion extracellular to periplasm
   Dimethylamine [extracellular space] <-> Dimethylamine [periplasm]

432. Dimethylamine transport via proton symport, reversible, periplasmatic
   Dimethylamine [periplasm] + proton [periplasm] <-> Dimethylamine [cytosol] + proton [cytosol]

433. Dimethyl sulfoxide diffusion extracellular to periplasm
   Dimethyl sulfoxide [extracellular space] <-> Dimethyl sulfoxide [periplasm]

434. Dimethyl sulfide diffusion extracellular to periplasm
   Dimethyl sulfide [extracellular space] <-> Dimethyl sulfide [periplasm]

435. beta-glucuronidase reaction product export 5-O-Desmethyl Donepezil, periplasmatic
   5-O-Desmethyl Donepezil [cytosol] -> 5-O-Desmethyl Donepezil [periplasm]

436. 5-O-Desmethyl Donepezil diffusion extracellular to periplasm
   5-O-Desmethyl Donepezil [extracellular space] <-> 5-O-Desmethyl Donepezil [periplasm]

437. beta-glucuronidase reaction product export 6-O-Desmethyldonepezil, periplasmatic
   6-O-Desmethyldonepezil [cytosol] -> 6-O-Desmethyldonepezil [periplasm]

438. 6-O-Desmethyldonepezil diffusion extracellular to periplasm
   6-O-Desmethyldonepezil [extracellular space] <-> 6-O-Desmethyldonepezil [periplasm]

439. Donepezil Metabolite M11 diffusion extracellular to periplasm
   Donepezil Metabolite M11 [extracellular space] <-> Donepezil Metabolite M11 [periplasm]

440. Glucuronate transport in via proton symport Donepezil Metabolite M11, periplasmatic
   Donepezil Metabolite M11 [periplasm] + proton [periplasm] -> Donepezil Metabolite M11 [cytosol] + proton [cytosol]

441. Donepezil Metabolite M12 diffusion extracellular to periplasm
   Donepezil Metabolite M12 [extracellular space] <-> Donepezil Metabolite M12 [periplasm]

442. Glucuronate transport in via proton symport Donepezil Metabolite M12, periplasmatic
   Donepezil Metabolite M12 [periplasm] + proton [periplasm] -> Donepezil Metabolite M12 [cytosol] + proton [cytosol]

443. Donepezil Metabolite M13 diffusion extracellular to periplasm
   Donepezil Metabolite M13 [extracellular space] <-> Donepezil Metabolite M13 [periplasm]

444. Glucuronate transport in via proton symport Donepezil Metabolite M13, periplasmatic
   Donepezil Metabolite M13 [periplasm] + proton [periplasm] -> Donepezil Metabolite M13 [cytosol] + proton [cytosol]

445. Donepezil Metabolite M14 diffusion extracellular to periplasm
   Donepezil Metabolite M14 [extracellular space] <-> Donepezil Metabolite M14 [periplasm]

446. Glucuronate transport in via proton symport Donepezil Metabolite M14, periplasmatic
   Donepezil Metabolite M14 [periplasm] + proton [periplasm] -> Donepezil Metabolite M14 [cytosol] + proton [cytosol]

447. beta-glucuronidase reaction product export Donepezil Metabolite M9, periplasmatic
   Donepezil Metabolite M9 [cytosol] -> Donepezil Metabolite M9 [periplasm]

448. Donepezil Metabolite M9 diffusion extracellular to periplasm
   Donepezil Metabolite M9 [extracellular space] <-> Donepezil Metabolite M9 [periplasm]

449. Etravarine Dihydroxylated Glucuronide diffusion extracellular to periplasm
   Etravarine Dihydroxylated Glucuronide [extracellular space] <-> Etravarine Dihydroxylated Glucuronide [periplasm]

450. Glucuronate transport in via proton symport Etravarine Dihydroxylated Glucuronide, periplasmatic
   Etravarine Dihydroxylated Glucuronide [periplasm] + proton [periplasm] -> Etravarine Dihydroxylated Glucuronide [cytosol] + proton [cytosol]

451. beta-glucuronidase reaction product export Etravarine Dihydroxylated (M4  M5  M6), periplasmatic
   Etravarine Dihydroxylated (M4, M5, M6) [cytosol] -> Etravarine Dihydroxylated (M4, M5, M6) [periplasm]

452. Etravarine Dihydroxylated (M4, M5, M6) diffusion extracellular to periplasm
   Etravarine Dihydroxylated (M4, M5, M6) [extracellular space] <-> Etravarine Dihydroxylated (M4, M5, M6) [periplasm]

453. Dihydroxyvoriconazole Glucuronide diffusion extracellular to periplasm
   Dihydroxyvoriconazole Glucuronide [extracellular space] <-> Dihydroxyvoriconazole Glucuronide [periplasm]

454. Glucuronate transport in via proton symport Dihydroxyvoriconazole Glucuronide, periplasmatic
   Dihydroxyvoriconazole Glucuronide [periplasm] + proton [periplasm] -> Dihydroxyvoriconazole Glucuronide [cytosol] + proton [cytosol]

455. beta-glucuronidase reaction product export Dihydroxyvoriconazole, periplasmatic
   Dihydroxyvoriconazole [cytosol] -> Dihydroxyvoriconazole [periplasm]

456. Dihydroxyvoriconazole diffusion extracellular to periplasm
   Dihydroxyvoriconazole [extracellular space] <-> Dihydroxyvoriconazole [periplasm]

457. 2-deoxy-D-ribose diffusion extracellular to periplasm
   2-deoxy-D-ribose [extracellular space] <-> 2-deoxy-D-ribose [periplasm]

458. Deoxyribose transport via ABC system, periplasmatic
   ATP [cytosol] + 2-deoxy-D-ribose [periplasm] + Water [cytosol] -> ADP [cytosol] + 2-deoxy-D-ribose [cytosol] + proton [cytosol] + hydrogenphosphate [cytosol]

459. Deoxyuridine diffusion extracellular to periplasm
   Deoxyuridine [extracellular space] <-> Deoxyuridine [periplasm]

460. deoxyuridine transport in via proton symport, periplasmatic
   Deoxyuridine [periplasm] + proton [periplasm] -> Deoxyuridine [cytosol] + proton [cytosol]

461. Dextrorphan O-Glucuronide diffusion extracellular to periplasm
   Dextrorphan O-Glucuronide [extracellular space] <-> Dextrorphan O-Glucuronide [periplasm]

462. Glucuronate transport in via proton symport Dextrorphan O-Glucuronide, periplasmatic
   Dextrorphan O-Glucuronide [periplasm] + proton [periplasm] -> Dextrorphan O-Glucuronide [cytosol] + proton [cytosol]

463. beta-glucuronidase reaction product export Dextrorphan, periplasmatic
   Dextrorphan [cytosol] -> Dextrorphan [periplasm]

464. Dextrorphan diffusion extracellular to periplasm
   Dextrorphan [extracellular space] <-> Dextrorphan [periplasm]

465. Efavirenz Glucuronide diffusion extracellular to periplasm
   Efavirenz Glucuronide [extracellular space] <-> Efavirenz Glucuronide [periplasm]

466. Glucuronate transport in via proton symport Efavirenz Glucuronide, periplasmatic
   Efavirenz Glucuronide [periplasm] + proton [periplasm] -> Efavirenz Glucuronide [cytosol] + proton [cytosol]

467. beta-glucuronidase reaction product export Efavirenz, periplasmatic
   Efavirenz [cytosol] -> Efavirenz [periplasm]

468. Efavirenz diffusion extracellular to periplasm
   Efavirenz [extracellular space] <-> Efavirenz [periplasm]

469. Eltrombopag Glucuronide (M2) diffusion extracellular to periplasm
   Eltrombopag Glucuronide (M2) [extracellular space] <-> Eltrombopag Glucuronide (M2) [periplasm]

470. Glucuronate transport in via proton symport Eltrombopag Glucuronide (M2), periplasmatic
   Eltrombopag Glucuronide (M2) [periplasm] + proton [periplasm] -> Eltrombopag Glucuronide (M2) [cytosol] + proton [cytosol]

471. Eltrombopag M3 (Glucuronide Conjugate) diffusion extracellular to periplasm
   Eltrombopag M3 (Glucuronide Conjugate) [extracellular space] <-> Eltrombopag M3 (Glucuronide Conjugate) [periplasm]

472. Glucuronate transport in via proton symport Eltrombopag M3 (Glucuronide Conjugate), periplasmatic
   Eltrombopag M3 (Glucuronide Conjugate) [periplasm] + proton [periplasm] -> Eltrombopag M3 (Glucuronide Conjugate) [cytosol] + proton [cytosol]

473. Eltrombopag M4 (Glucuronide Conjugate) diffusion extracellular to periplasm
   Eltrombopag M4 (Glucuronide Conjugate) [extracellular space] <-> Eltrombopag M4 (Glucuronide Conjugate) [periplasm]

474. Glucuronate transport in via proton symport Eltrombopag M4 (Glucuronide Conjugate), periplasmatic
   Eltrombopag M4 (Glucuronide Conjugate) [periplasm] + proton [periplasm] -> Eltrombopag M4 (Glucuronide Conjugate) [cytosol] + proton [cytosol]

475. beta-glucuronidase reaction product export Eltrombopag, periplasmatic
   Eltrombopag [cytosol] -> Eltrombopag [periplasm]

476. Eltrombopag diffusion extracellular to periplasm
   Eltrombopag [extracellular space] <-> Eltrombopag [periplasm]

477. 17beta-estradiol 3-glucosiduronic acid diffusion extracellular to periplasm
   17beta-estradiol 3-glucosiduronic acid [extracellular space] <-> 17beta-estradiol 3-glucosiduronic acid [periplasm]

478. Glucuronate transport in via proton symport estradiol-17-glucuronide, periplasmatic
   17beta-estradiol 3-glucosiduronic acid [periplasm] + proton [periplasm] -> 17beta-estradiol 3-glucosiduronic acid [cytosol] + proton [cytosol]

479. beta-glucuronidase reaction product export estradiol, periplasmatic
   Estradiol c [cytosol] -> Estradiol c [periplasm]

480. estradiol diffusion extracellular to periplasm
   Estradiol c [extracellular space] <-> Estradiol c [periplasm]

481. 16-Glucuronide-estriol diffusion extracellular to periplasm
   16-Glucuronide-estriol [extracellular space] <-> 16-Glucuronide-estriol [periplasm]

482. Glucuronate transport in via proton symport estriol-16-glucuronide, periplasmatic
   16-Glucuronide-estriol [periplasm] + proton [periplasm] -> 16-Glucuronide-estriol [cytosol] + proton [cytosol]

483. beta-glucuronidase reaction product export estriol, periplasmatic
   Estriol c [cytosol] -> Estriol c [periplasm]

484. estriol diffusion extracellular to periplasm
   Estriol c [extracellular space] <-> Estriol c [periplasm]

485. estrone 3-glucosiduronic acid diffusion extracellular to periplasm
   estrone 3-glucosiduronic acid [extracellular space] <-> estrone 3-glucosiduronic acid [periplasm]

486. Glucuronate transport in via proton symport Estrone-3-glucuronide, periplasmatic
   estrone 3-glucosiduronic acid [periplasm] + proton [periplasm] -> estrone 3-glucosiduronic acid [cytosol] + proton [cytosol]

487. estrone diffusion extracellular to periplasm
   Estrone cytosol [extracellular space] <-> Estrone cytosol [periplasm]

488. beta-glucuronidase reaction product export estrone, periplasmatic
   Estrone cytosol [cytosol] -> Estrone cytosol [periplasm]

489. ethanesulfonate diffusion extracellular to periplasm
   ethanesulfonate [extracellular space] <-> ethanesulfonate [periplasm]

490. ethanesulfonate transport via ABC system, periplasmatic
   ATP [cytosol] + ethanesulfonate [periplasm] + Water [cytosol] -> ADP [cytosol] + ethanesulfonate [cytosol] + proton [cytosol] + hydrogenphosphate [cytosol]

491. ethanol diffusion extracellular to periplasm
   Ethanol [extracellular space] <-> Ethanol [periplasm]

492. ethanol reversible transport via proton symport, periplasmatic
   Ethanol [periplasm] + proton [periplasm] <-> Ethanol [cytosol] + proton [cytosol]

493. Ezetimibe Glucuronide diffusion extracellular to periplasm
   Ezetimibe Glucuronide [extracellular space] <-> Ezetimibe Glucuronide [periplasm]

494. Glucuronate transport in via proton symport Ezetimibe Glucuronide, periplasmatic
   Ezetimibe Glucuronide [periplasm] + proton [periplasm] -> Ezetimibe Glucuronide [cytosol] + proton [cytosol]

495. beta-glucuronidase reaction product export Ezetimibe, periplasmatic
   Ezetimibe [cytosol] -> Ezetimibe [periplasm]

496. Ezetimibe diffusion extracellular to periplasm
   Ezetimibe [extracellular space] <-> Ezetimibe [periplasm]

497. formaldehyde diffusion extracellular to periplasm
   formaldehyde [extracellular space] <-> formaldehyde [periplasm]

498. Free Diffusion, periplasmatic
   formaldehyde [periplasm] <-> formaldehyde [cytosol]

499. 5-Fluorocytosine diffusion extracellular to periplasm
   5-Fluorocytosine [extracellular space] <-> 5-Fluorocytosine [periplasm]

500. 5-fluorocytosine transport via Faciliated Diffusion, periplasmatic
   5-Fluorocytosine [periplasm] <-> 5-Fluorocytosine [cytosol]

501. Fe2+ diffusion extracellular to periplasm
   Fe2+ [extracellular space] <-> Fe2+ [periplasm]

502. iron (II) transport via ABC system, periplasmatic
   ATP [cytosol] + Fe2+ [periplasm] + Water [cytosol] -> ADP [cytosol] + Fe2+ [cytosol] + proton [cytosol] + hydrogenphosphate [cytosol]

503. Fe3+ diffusion extracellular to periplasm
   Fe3+ [extracellular space] <-> Fe3+ [periplasm]

504. iron (III) transport via ABC system, periplasmatic, EC 3.6.3.30
   ATP [cytosol] + Fe3+ [periplasm] + Water [cytosol] -> ADP [cytosol] + Fe3+ [cytosol] + proton [cytosol] + hydrogenphosphate [cytosol]

505. iron III transport, periplasmatic
   Fe3+ [periplasm] -> Fe3+ [cytosol]

506. Ferrichrome diffusion extracellular to periplasm
   Ferrichrome [extracellular space] <-> Ferrichrome [periplasm]

507. Ferrichrome transport via ABC module, periplasmatic, EC 3.6.3.34
   ATP [cytosol] + Ferrichrome [periplasm] + Water [cytosol] -> ADP [cytosol] + Ferrichrome [cytosol] + proton [cytosol] + hydrogenphosphate [cytosol]

508. Folate secretion, periplasmatic
   Folate [cytosol] -> Folate [periplasm]

509. Folate diffusion extracellular to periplasm
   Folate [extracellular space] <-> Folate [periplasm]

510. Formate diffusion extracellular to periplasm
   Formate [extracellular space] <-> Formate [periplasm]

511. formate transport in via proton symport, periplasmatic
   Formate [periplasm] + proton [periplasm] <-> Formate [cytosol] + proton [cytosol]

512. D-Fructuronate diffusion extracellular to periplasm
   D-Fructuronate [extracellular space] <-> D-Fructuronate [periplasm]

513. D-fructuronate transport via proton symport, reversible, periplasmatic
   D-Fructuronate [periplasm] + proton [periplasm] <-> D-Fructuronate [cytosol] + proton [cytosol]

514. D-Fructose diffusion extracellular to periplasm
   D-Fructose [extracellular space] <-> D-Fructose [periplasm]

515. D-fructose transport via PEP:Pyr PTS, periplasmatic
   D-Fructose [periplasm] + Phosphoenolpyruvate [cytosol] -> D-Fructose 1-phosphate [cytosol] + Pyruvate [cytosol]

516. L-Fucose 1-phosphate diffusion extracellular to periplasm
   L-Fucose 1-phosphate [extracellular space] <-> L-Fucose 1-phosphate [periplasm]

517. Fucose 1-phosphate transport via phosphate antiport, periplasmatic
   L-Fucose 1-phosphate [periplasm] + 2 hydrogenphosphate [cytosol] <-> L-Fucose 1-phosphate [cytosol] + 2 hydrogenphosphate [periplasm]

518. Fumarate diffusion extracellular to periplasm
   Fumarate [extracellular space] <-> Fumarate [periplasm]

519. Fumarate transport via proton symport (2 H), periplasmatic
   Fumarate [periplasm] + 2 proton [periplasm] -> Fumarate [cytosol] + 2 proton [cytosol]

520. Fumarate transport via diffusion, periplasmatic
   Fumarate [cytosol] <-> Fumarate [periplasm]

521. fumarate irreversible transport via symport, periplasmatic
   Fumarate [periplasm] + proton [periplasm] -> Fumarate [cytosol] + proton [cytosol]

522. fluvstatin-glucuronide diffusion extracellular to periplasm
   fluvstatin-glucuronide [extracellular space] <-> fluvstatin-glucuronide [periplasm]

523. Glucuronate transport in via proton symport fluvstatin-glucuronide, periplasmatic
   fluvstatin-glucuronide [periplasm] + proton [periplasm] -> fluvstatin-glucuronide [cytosol] + proton [cytosol]

524. des-isopropyl-dihydro-fluvastatin-tetranor-glucuronide diffusion extracellular to periplasm
   des-isopropyl-dihydro-fluvastatin-tetranor-glucuronide [extracellular space] <-> des-isopropyl-dihydro-fluvastatin-tetranor-glucuronide [periplasm]

525. Glucuronate transport in via proton symport des-isopropyl-dihydro-fluvastatin-tetranor-glucuronide, periplasmatic
   des-isopropyl-dihydro-fluvastatin-tetranor-glucuronide [periplasm] + proton [periplasm] -> des-isopropyl-dihydro-fluvastatin-tetranor-glucuronide [cytosol] + proton [cytosol]

526. beta-glucuronidase reaction product export des-isopropyl-dihydro-fluvastatin-tetranor, periplasmatic
   des-isopropyl-dihydro-fluvastatin-tetranor [cytosol] -> des-isopropyl-dihydro-fluvastatin-tetranor [periplasm]

527. des-isopropyl-dihydro-fluvastatin-tetranor diffusion extracellular to periplasm
   des-isopropyl-dihydro-fluvastatin-tetranor [extracellular space] <-> des-isopropyl-dihydro-fluvastatin-tetranor [periplasm]

528. beta-glucuronidase reaction product export fluvastatin, periplasmatic
   fluvastatin [cytosol] -> fluvastatin [periplasm]

529. fluvastatin diffusion extracellular to periplasm
   fluvastatin [extracellular space] <-> fluvastatin [periplasm]

530. D-Glucose 6-phosphate diffusion extracellular to periplasm
   D-Glucose 6-phosphate [extracellular space] <-> D-Glucose 6-phosphate [periplasm]

531. Glucose-6-phosphate transport via phosphate antiport, periplasmatic
   D-Glucose 6-phosphate [periplasm] + 2 hydrogenphosphate [cytosol] -> D-Glucose 6-phosphate [cytosol] + 2 hydrogenphosphate [periplasm]

532. D-Galactonate diffusion extracellular to periplasm
   D-Galactonate [extracellular space] <-> D-Galactonate [periplasm]

533. D-galactonate transport via proton symport, reversible, periplasmatic
   D-Galactonate [periplasm] + proton [periplasm] <-> D-Galactonate [cytosol] + proton [cytosol]

534. D-Galactarate diffusion extracellular to periplasm
   D-Galactarate [extracellular space] <-> D-Galactarate [periplasm]

535. galactarate transport in via proton symport, periplasmatic
   D-Galactarate [periplasm] + proton [periplasm] <-> D-Galactarate [cytosol] + proton [cytosol]

536. galactitol diffusion extracellular to periplasm
   galactitol [extracellular space] <-> galactitol [periplasm]

537. Galactitol transport via PEP:Pyr PTS, periplasmatic
   galactitol [periplasm] + Phosphoenolpyruvate [cytosol] -> Galactitol 1-phosphate [cytosol] + Pyruvate [cytosol]

538. galacturonate transport in via proton symport, periplasmatic
   D-Galacturonate [cytosol] + proton [cytosol] <-> D-Galacturonate [periplasm] + proton [periplasm]

539. D-Galacturonate diffusion extracellular to periplasm
   D-Galacturonate [extracellular space] <-> D-Galacturonate [periplasm]

540. D-Galactose diffusion extracellular to periplasm
   D-Galactose [extracellular space] <-> D-Galactose [periplasm]

541. D-galactose transport via ABC system, periplasmatic, EC 3.6.3.17
   ATP [cytosol] + D-Galactose [periplasm] + Water [cytosol] -> ADP [cytosol] + D-Galactose [cytosol] + proton [cytosol] + hydrogenphosphate [cytosol]

542. Galactose Transport (Uniport), periplasmatic
   D-Galactose [periplasm] <-> D-Galactose [cytosol]

543. D-Galactose Transport via Proton Symport, periplasmatic
   D-Galactose [periplasm] + 2 proton [periplasm] -> D-Galactose [cytosol] + 2 proton [cytosol]

544. D-Glucosamine diffusion extracellular to periplasm
   D-Glucosamine [extracellular space] <-> D-Glucosamine [periplasm]

545. D-glucosamine transport via PEP:Pyr PTS, periplasmatic
   D-Glucosamine [periplasm] + Phosphoenolpyruvate [cytosol] -> D-Glucosamine 6-phosphate [cytosol] + Pyruvate [cytosol]

546. gamma-butyrobetaine transport, periplasmatic
   gamma-butyrobetaine [cytosol] -> gamma-butyrobetaine [periplasm]

547. Glycocholate diffusion extracellular to periplasm
   glycocholate [extracellular space] <-> glycocholate [periplasm]

548. glucuronide-conjugate of 3-methoxy-acetaminophen diffusion extracellular to periplasm
   glucuronide-conjugate of 3-methoxy-acetaminophen [extracellular space] <-> glucuronide-conjugate of 3-methoxy-acetaminophen [periplasm]

549. Glucuronate transport in via proton symport glucuronide-conjugate of 3-methoxy-acetaminophen, periplasmatic
   glucuronide-conjugate of 3-methoxy-acetaminophen [periplasm] + proton [periplasm] -> glucuronide-conjugate of 3-methoxy-acetaminophen [cytosol] + proton [cytosol]

550. D-gluconate diffusion extracellular to periplasm
   D-gluconate [extracellular space] <-> D-gluconate [periplasm]

551. D-gluconate transport via proton symport, reversible, periplasmatic
   D-gluconate [periplasm] + proton [periplasm] <-> D-gluconate [cytosol] + proton [cytosol]

552. D-glucarate(2-) diffusion extracellular to periplasm
   D-glucarate(2-) [extracellular space] <-> D-glucarate(2-) [periplasm]

553. glucarate transport in via proton symport, periplasmatic
   D-glucarate(2-) [periplasm] + proton [periplasm] <-> D-glucarate(2-) [cytosol] + proton [cytosol]

554. D-glucuronate diffusion extracellular to periplasm
   D-glucuronate [extracellular space] <-> D-glucuronate [periplasm]

555. glucuronate transport in via proton symport, periplasmatic
   D-glucuronate [periplasm] + proton [periplasm] <-> D-glucuronate [cytosol] + proton [cytosol]

556. D-glucose diffusion extracellular to periplasm
   D-glucose [extracellular space] <-> D-glucose [periplasm]

557. D-glucose transport via ABC system, periplasmatic, EC 3.6.3.17
   ATP [cytosol] + D-glucose [periplasm] + Water [cytosol] -> ADP [cytosol] + D-glucose [cytosol] + proton [cytosol] + hydrogenphosphate [cytosol]

558. D-glucose transport via PEP:Pyr PTS, periplasmatic
   D-glucose [periplasm] + Phosphoenolpyruvate [cytosol] -> D-Glucose 6-phosphate [cytosol] + Pyruvate [cytosol]

559. D-glucose transport in via proton symport, periplasmatic
   D-glucose [periplasm] + proton [periplasm] -> D-glucose [cytosol] + proton [cytosol]

560. L-glutamine diffusion extracellular to periplasm
   L-glutamine [extracellular space] <-> L-glutamine [periplasm]

561. L-glutamine transport via ABC system, periplasmatic, EC 3.6.3.21
   ATP [cytosol] + L-glutamine [periplasm] + Water [cytosol] -> ADP [cytosol] + L-glutamine [cytosol] + proton [cytosol] + hydrogenphosphate [cytosol]

562. L-glutamine reversible transport via proton symport, periplasmatic
   L-glutamine [periplasm] + proton [periplasm] <-> L-glutamine [cytosol] + proton [cytosol]

563. Galantamine Glucuronide diffusion extracellular to periplasm
   Galantamine Glucuronide [extracellular space] <-> Galantamine Glucuronide [periplasm]

564. Glucuronate transport in via proton symport Galantamine Glucuronide, periplasmatic
   Galantamine Glucuronide [periplasm] + proton [periplasm] -> Galantamine Glucuronide [cytosol] + proton [cytosol]

565. beta-glucuronidase reaction product export Galantamine, periplasmatic
   Galantamine [cytosol] -> Galantamine [periplasm]

566. Galantamine diffusion extracellular to periplasm
   Galantamine [extracellular space] <-> Galantamine [periplasm]

567. L-glutamate diffusion extracellular to periplasm
   L-glutamate [extracellular space] <-> L-glutamate [periplasm]

568. L-glutamate transport via ABC system, periplasmatic, EC 3.6.3.21
   ATP [cytosol] + L-glutamate [periplasm] + Water [cytosol] -> ADP [cytosol] + L-glutamate [cytosol] + proton [cytosol] + hydrogenphosphate [cytosol]

569. L-glutamate transport in via proton symport, periplasmatic
   L-glutamate [periplasm] + proton [periplasm] -> L-glutamate [cytosol] + proton [cytosol]

570. Major Facilitator (Mfs) Tcdb:2.A.18.6.3, periplasmatic
   L-glutamate [periplasm] + Sodium [periplasm] -> L-glutamate [cytosol] + Sodium [cytosol]

571. Glycyl-L-asparagine diffusion extracellular to periplasm
   Glycyl-L-asparagine [extracellular space] <-> Glycyl-L-asparagine [periplasm]

572. Glycyl-L-asparagine transport via ABC system, periplasmatic
   ATP [cytosol] + Glycyl-L-asparagine [periplasm] + Water [cytosol] -> ADP [cytosol] + Glycyl-L-asparagine [cytosol] + proton [cytosol] + hydrogenphosphate [cytosol]

573. Glycyl-L-aspartate diffusion extracellular to periplasm
   Glycyl-L-aspartate [extracellular space] <-> Glycyl-L-aspartate [periplasm]

574. Glycyl-L-aspartate transport via ABC system, periplasmatic
   ATP [cytosol] + Glycyl-L-aspartate [periplasm] + Water [cytosol] -> ADP [cytosol] + Glycyl-L-aspartate [cytosol] + proton [cytosol] + hydrogenphosphate [cytosol]

Subsystem: Transport, periplasmatic